One subsystem of 2a-srb (ModelSEED/ProjectNotebooks), a genome-scale metabolic model of an organism or community that the file does not name: 4 reactions.
The model file names no subsystems; reactions are grouped by the subsystem or pathway that their identifiers have in BiGG, VMH, KEGG or MetaCyc, so a group may be only a fragment of its pathway.

1. heptosyltransferase I (LPS core synthesis), EC 2.4.-.-
   3 H+ + ADP-L-glycero-D-manno-heptose + kdo2-lipid a => ADP + heptosyl-kdo2-lipidA  (cytosol_1)

2. heptosyltransferase II (LPS core synthesis), EC 2.-.-.-
   ADP-L-glycero-D-manno-heptose + heptosyl-kdo2-lipidA => ADP + heptosyl-heptosyl-kdo2-lipidA  (cytosol_1)

3. heptosyltransferase I (LPS core synthesis), EC 2.4.-.-
   3 H+ + kdo2-lipid a + ADP-L-glycero-D-manno-heptose => ADP + heptosyl-kdo2-lipidA  (cytosol_2)

4. heptosyltransferase II (LPS core synthesis), EC 2.-.-.-
   ADP-L-glycero-D-manno-heptose + heptosyl-kdo2-lipidA => ADP + heptosyl-heptosyl-kdo2-lipidA  (cytosol_2)

Subsystem: Lipid A-core biosynthesis (E. coli K-12)